One subsystem of AGORA2 Streptococcus mutans G123, a genome-scale metabolic model of Streptococcus mutans G123, version 2.01: 20 reactions and 13 genes.

1. Amylomaltase (maltotriose), EC 2.4.1.25
   Maltose + maltotriose -> D-glucose + Maltotetraose  (cytosol)
   Genes: SMU61_RS05265

2. beta-glucosidase (methyl-alpha-D-glucoside), EC 3.2.1.21
   H2O + alpha-Methyl-D-glucoside <-> D-glucose + methanol  (cytosol)
   Genes: SMU61_RS05890

3. beta-glucosidase, EC 3.2.1.21
   H2O + beta-Methylglucoside <-> D-glucose + methanol  (cytosol)
   Genes: SMU61_RS05890

4. Sucrose:sucrose 1F-beta-D-fructosyltransferase
   2 Sucrose <-> 1F-beta-D-Fructosylsucrose + D-glucose  (cytosol)
   Genes: WP_002271803.1 or SMU61_RS05780

5. Amylomaltase (maltotetraose), EC 2.4.1.25
   Maltose + Maltotetraose -> D-glucose + maltopentaose  (cytosol)
   Genes: SMU61_RS05265

6. Amylomaltase (maltopentaose), EC 2.4.1.25
   Maltose + maltopentaose -> D-glucose + Maltohexaose  (cytosol)
   Genes: SMU61_RS05265

7. Amylomaltase (maltohexaose), EC 2.4.1.25
   Maltose + Maltohexaose -> D-glucose + maltoheptaose  (cytosol)
   Genes: SMU61_RS05265

8. Maltodextrin phosphorylase (maltoheptaose), EC 2.4.1.1
   maltoheptaose + phosphate <-> D-Glucose 1-phosphate + Maltohexaose  (cytosol)
   Genes: SMU61_RS05270

9. 3 phospho D glyceroyl phosphate alpha D glucose 1 phosphate 6 phosphotransferase
   3-Phospho-D-glyceroyl phosphate + D-Glucose 1-phosphate <-> 3-Phospho-D-glycerate + Alpha-D-Glucose 1,6-bisphosphate  (cytosol)
   Genes: SMU61_RS08775

10. Maltodextrin phosphorylase (maltopentaose), EC 2.4.1.1
   maltopentaose + phosphate <-> D-Glucose 1-phosphate + Maltotetraose  (cytosol)
   Genes: SMU61_RS05270

11. Maltodextrin phosphorylase (maltohexaose), EC 2.4.1.1
   Maltohexaose + phosphate <-> D-Glucose 1-phosphate + maltopentaose  (cytosol)
   Genes: SMU61_RS05270

12. Alpha-Amylase, Extracellular (Strch1 -> Strch2)
   8 H2O + starch, structure 1 (1,6-{7[1,4-Glc], 4[1,4-Glc]}) -> 8 D-glucose + starch, structure 2 (1,6-{2[1,4-Glc], [1,4-Glc]})  (extracellular space)

13. Oligo-1, 6-Glucosidase (Strch2 ->Strch3), Extracellular
   H2O + starch, structure 2 (1,6-{2[1,4-Glc], [1,4-Glc]}) -> D-glucose + Maltose  (extracellular space)

14. 1,4-beta-D-Glucan glucohydrolase, EC 3.2.1.21
   cellobiose + H2O -> 2 D-glucose  (cytosol)
   Genes: SMU61_RS05890

15. beta-fructofuranosidase, EC 3.2.1.26
   H2O + Sucrose 6-phosphate -> D-Fructose + D-Glucose 6-phosphate  (cytosol)
   Genes: SMU61_RS07630

16. glycogen synthase (ADPGlc), EC 2.4.1.21
   ADP alpha-D-glucoside(2-) -> ADP + Glycogen + H+  (cytosol)
   Genes: SMU61_RS05395

17. glycogen phosphorylase
   Glycogen + phosphate -> D-Glucose 1-phosphate  (cytosol)
   Genes: SMU61_RS05270 or (WP_002283177.1 or SMU61_RS05400 or WP_002264831.1)

18. Alpha-Glucosidase, EC 3.2.1.20
   H2O + Maltose -> 2 D-glucose  (cytosol)
   Genes: SMU61_RS07790

19. maltose-6-phosphate hydrolase, EC 3.2.1.122
   H2O + Maltose 6-phosphate -> D-Glucose 6-phosphate + D-glucose  (cytosol)

20. trehalose-6-phosphate hydrolase, EC 3.2.1.93
   H2O + alpha,alpha-Trehalose 6-phosphate -> D-Glucose 6-phosphate + D-glucose  (cytosol)
   Genes: SMU61_RS03040

Subsystem: Starch and sucrose metabolism